A KEGG organism pathway
Organism: Croceibacterium atlanticum (Prokaryotes > Bacteria > Alphaproteobacteria > Croceibacterium) (part 1 of 7)
Projected from a reference pathway through KEGG orthologs, so not all of it need apply to this organism.

[Reaction sequence 1]
Step 1: Acetyl-[acyl-carrier protein] + Malonyl-[acyl-carrier protein] <=> Acetoacetyl-[acp]. Acetyl-[acyl-carrier protein] + Malonyl-[acyl-carrier protein] <=> Acetoacetyl-[acp] + CO2 + Acyl-carrier protein (R04355, EC 2.3.1.179). Catalysed by 3-oxoacyl-[acyl-carrier-protein] synthase II: fabF (WYH_00800).
Step 2: Acetoacetyl-[acp] <=> (3R)-3-Hydroxybutanoyl-[acyl-carrier protein]. (3R)-3-Hydroxybutanoyl-[acyl-carrier protein] + NADP+ <=> Acetoacetyl-[acp] + NADPH + H+ (R04533, EC 1.1.1.100). Catalysed by 3-oxoacyl-[acyl-carrier protein] reductase: fabG_1 (WYH_00239), fabG_2 (WYH_00263), fabG_6 (WYH_03343).
Step 3: (3R)-3-Hydroxybutanoyl-[acyl-carrier protein] <=> But-2-enoyl-[acyl-carrier protein]. (3R)-3-Hydroxybutanoyl-[acyl-carrier protein] <=> But-2-enoyl-[acyl-carrier protein] + H2O (R04428, EC 4.2.1.59). Catalysed by 3-hydroxyacyl-[acyl-carrier-protein] dehydratase: fabZ (WYH_00829).
Step 4: But-2-enoyl-[acyl-carrier protein] <=> Butyryl-[acp]. Butyryl-[acp] + NAD+ <=> But-2-enoyl-[acyl-carrier protein] + NADH + H+ (R04429, EC 1.3.1.9). Catalysed by enoyl-[acyl-carrier protein] reductase I: fabI_1 (WYH_00780), fabI_2 (WYH_02350), fabI_3 (WYH_02400); enoyl-[acyl-carrier protein] reductase II: WYH_01935. Alternatively: Butyryl-[acp] + NADP+ <=> But-2-enoyl-[acyl-carrier protein] + NADPH + H+ (R04430, EC 1.3.1.10). Catalysed by enoyl-[acyl-carrier protein] reductase I: fabI_1, fabI_2, fabI_3.
Step 5: Butyryl-[acp] + Malonyl-[acyl-carrier protein] <=> 3-Oxohexanoyl-[acp]. Butyryl-[acp] + Malonyl-[acyl-carrier protein] <=> 3-Oxohexanoyl-[acp] + CO2 + Acyl-carrier protein (R04952, EC 2.3.1.179). Catalysed by 3-oxoacyl-[acyl-carrier-protein] synthase II: fabF.
Step 6: 3-Oxohexanoyl-[acp] <=> (3R)-3-Hydroxyhexanoyl-[acyl-carrier protein]. (3R)-3-Hydroxyhexanoyl-[acyl-carrier protein] + NADP+ <=> 3-Oxohexanoyl-[acp] + NADPH + H+ (R04953, EC 1.1.1.100). Catalysed by 3-oxoacyl-[acyl-carrier protein] reductase: fabG_1, fabG_2, fabG_6.
Step 7: (3R)-3-Hydroxyhexanoyl-[acyl-carrier protein] <=> trans-Hex-2-enoyl-[acp]. (3R)-3-Hydroxyhexanoyl-[acyl-carrier protein] <=> trans-Hex-2-enoyl-[acp] + H2O (R04954, EC 4.2.1.59). Catalysed by 3-hydroxyacyl-[acyl-carrier-protein] dehydratase: fabZ.
Step 8: trans-Hex-2-enoyl-[acp] <=> Hexanoyl-[acp]. Hexanoyl-[acp] + NAD+ <=> trans-Hex-2-enoyl-[acp] + NADH + H+ (R04955, EC 1.3.1.9). Catalysed by enoyl-[acyl-carrier protein] reductase I: fabI_1, fabI_2, fabI_3; enoyl-[acyl-carrier protein] reductase II: WYH_01935. Alternatively: Hexanoyl-[acp] + NADP+ <=> trans-Hex-2-enoyl-[acp] + NADPH + H+ (R04956, EC 1.3.1.10). Catalysed by enoyl-[acyl-carrier protein] reductase I: fabI_1, fabI_2, fabI_3.
Step 9: Hexanoyl-[acp] + Malonyl-[acyl-carrier protein] <=> 3-Oxooctanoyl-[acp]. Hexanoyl-[acp] + Malonyl-[acyl-carrier protein] <=> 3-Oxooctanoyl-[acp] + CO2 + Acyl-carrier protein (R04957, EC 2.3.1.179). Catalysed by 3-oxoacyl-[acyl-carrier-protein] synthase II: fabF.
Step 10: 3-Oxooctanoyl-[acp] <=> (3R)-3-Hydroxyoctanoyl-[acyl-carrier protein]. (3R)-3-Hydroxyoctanoyl-[acyl-carrier protein] + NADP+ <=> 3-Oxooctanoyl-[acp] + NADPH + H+ (R04536, EC 1.1.1.100). Catalysed by 3-oxoacyl-[acyl-carrier protein] reductase: fabG_1, fabG_2, fabG_6.
Step 11: (3R)-3-Hydroxyoctanoyl-[acyl-carrier protein] <=> trans-Oct-2-enoyl-[acp]. (3R)-3-Hydroxyoctanoyl-[acyl-carrier protein] <=> trans-Oct-2-enoyl-[acp] + H2O (R04537, EC 4.2.1.59). Catalysed by 3-hydroxyacyl-[acyl-carrier-protein] dehydratase: fabZ.
Step 12: trans-Oct-2-enoyl-[acp] <=> Octanoyl-[acp]. Octanoyl-[acp] + NAD+ <=> trans-Oct-2-enoyl-[acp] + NADH + H+ (R04958, EC 1.3.1.9). Catalysed by enoyl-[acyl-carrier protein] reductase I: fabI_1, fabI_2, fabI_3; enoyl-[acyl-carrier protein] reductase II: WYH_01935. Alternatively: Octanoyl-[acp] + NADP+ <=> trans-Oct-2-enoyl-[acp] + NADPH + H+ (R04959, EC 1.3.1.10). Catalysed by enoyl-[acyl-carrier protein] reductase I: fabI_1, fabI_2, fabI_3.
Step 13: Octanoyl-[acp] + Malonyl-[acyl-carrier protein] <=> 3-Oxodecanoyl-[acp]. Octanoyl-[acp] + Malonyl-[acyl-carrier protein] <=> 3-Oxodecanoyl-[acp] + CO2 + Acyl-carrier protein (R04960, EC 2.3.1.179). Catalysed by 3-oxoacyl-[acyl-carrier-protein] synthase II: fabF.
Step 14: 3-Oxodecanoyl-[acp] <=> (3R)-3-Hydroxydecanoyl-[acyl-carrier protein]. (3R)-3-Hydroxydecanoyl-[acyl-carrier protein] + NADP+ <=> 3-Oxodecanoyl-[acp] + NADPH (R04534, EC 1.1.1.100). Catalysed by 3-oxoacyl-[acyl-carrier protein] reductase: fabG_1, fabG_2, fabG_6.
Step 15: (3R)-3-Hydroxydecanoyl-[acyl-carrier protein] <=> trans-Dec-2-enoyl-[acp]. (3R)-3-Hydroxydecanoyl-[acyl-carrier protein] <=> trans-Dec-2-enoyl-[acp] + H2O (R04535, EC 4.2.1.59). Catalysed by 3-hydroxyacyl-[acyl-carrier-protein] dehydratase: fabZ.
Step 16: trans-Dec-2-enoyl-[acp] <=> Decanoyl-[acp]. Decanoyl-[acp] + NAD+ <=> trans-Dec-2-enoyl-[acp] + NADH + H+ (R04961, EC 1.3.1.9). Catalysed by enoyl-[acyl-carrier protein] reductase I: fabI_1, fabI_2, fabI_3; enoyl-[acyl-carrier protein] reductase II: WYH_01935. Alternatively: Decanoyl-[acp] + NADP+ <=> trans-Dec-2-enoyl-[acp] + NADPH + H+ (R04962, EC 1.3.1.10). Catalysed by enoyl-[acyl-carrier protein] reductase I: fabI_1, fabI_2, fabI_3.
Step 17: Decanoyl-[acp] + Malonyl-[acyl-carrier protein] <=> 3-Oxododecanoyl-[acp]. Decanoyl-[acp] + Malonyl-[acyl-carrier protein] <=> 3-Oxododecanoyl-[acp] + CO2 + Acyl-carrier protein (R04963, EC 2.3.1.179). Catalysed by 3-oxoacyl-[acyl-carrier-protein] synthase II: fabF.
Step 18: 3-Oxododecanoyl-[acp] <=> (3R)-3-Hydroxydodecanoyl-[acyl-carrier protein]. (3R)-3-Hydroxydodecanoyl-[acyl-carrier protein] + NADP+ <=> 3-Oxododecanoyl-[acp] + NADPH + H+ (R04964, EC 1.1.1.100). Catalysed by 3-oxoacyl-[acyl-carrier protein] reductase: fabG_1, fabG_2, fabG_6.
Step 19: (3R)-3-Hydroxydodecanoyl-[acyl-carrier protein] <=> trans-Dodec-2-enoyl-[acp]. (3R)-3-Hydroxydodecanoyl-[acyl-carrier protein] <=> trans-Dodec-2-enoyl-[acp] + H2O (R04965, EC 4.2.1.59). Catalysed by 3-hydroxyacyl-[acyl-carrier-protein] dehydratase: fabZ.
Step 20: trans-Dodec-2-enoyl-[acp] <=> Dodecanoyl-[acyl-carrier protein]. Dodecanoyl-[acyl-carrier protein] + NAD+ <=> trans-Dodec-2-enoyl-[acp] + NADH + H+ (R04724, EC 1.3.1.9). Catalysed by enoyl-[acyl-carrier protein] reductase I: fabI_1, fabI_2, fabI_3; enoyl-[acyl-carrier protein] reductase II: WYH_01935. Alternatively: Dodecanoyl-[acyl-carrier protein] + NADP+ <=> trans-Dodec-2-enoyl-[acp] + NADPH + H+ (R04725, EC 1.3.1.10). Catalysed by enoyl-[acyl-carrier protein] reductase I: fabI_1, fabI_2, fabI_3.
Step 21: Dodecanoyl-[acyl-carrier protein] + Malonyl-[acyl-carrier protein] <=> 3-Oxotetradecanoyl-[acp]. Dodecanoyl-[acyl-carrier protein] + Malonyl-[acyl-carrier protein] <=> 3-Oxotetradecanoyl-[acp] + CO2 + Acyl-carrier protein (R04726, EC 2.3.1.179). Catalysed by 3-oxoacyl-[acyl-carrier-protein] synthase II: fabF.
Step 22: 3-Oxotetradecanoyl-[acp] <=> (3R)-3-Hydroxytetradecanoyl-[acyl-carrier protein]. (3R)-3-Hydroxytetradecanoyl-[acyl-carrier protein] + NADP+ <=> 3-Oxotetradecanoyl-[acp] + NADPH + H+ (R04566, EC 1.1.1.100). Catalysed by 3-oxoacyl-[acyl-carrier protein] reductase: fabG_1, fabG_2, fabG_6.
Step 23: (3R)-3-Hydroxytetradecanoyl-[acyl-carrier protein] <=> trans-Tetradec-2-enoyl-[acp]. (3R)-3-Hydroxytetradecanoyl-[acyl-carrier protein] <=> trans-Tetradec-2-enoyl-[acp] + H2O (R04568, EC 4.2.1.59). Catalysed by 3-hydroxyacyl-[acyl-carrier-protein] dehydratase: fabZ.
Step 24: trans-Tetradec-2-enoyl-[acp] <=> Tetradecanoyl-[acp]. Tetradecanoyl-[acp] + NAD+ <=> trans-Tetradec-2-enoyl-[acp] + NADH + H+ (R04966, EC 1.3.1.9). Catalysed by enoyl-[acyl-carrier protein] reductase I: fabI_1, fabI_2, fabI_3; enoyl-[acyl-carrier protein] reductase II: WYH_01935. Alternatively: Tetradecanoyl-[acp] + NADP+ <=> trans-Tetradec-2-enoyl-[acp] + NADPH + H+ (R04967, EC 1.3.1.10). Catalysed by enoyl-[acyl-carrier protein] reductase I: fabI_1, fabI_2, fabI_3.
Step 25: Tetradecanoyl-[acp] + Malonyl-[acyl-carrier protein] <=> 3-Oxohexadecanoyl-[acp]. Tetradecanoyl-[acp] + Malonyl-[acyl-carrier protein] <=> 3-Oxohexadecanoyl-[acp] + CO2 + Acyl-carrier protein (R04968, EC 2.3.1.179). Catalysed by 3-oxoacyl-[acyl-carrier-protein] synthase II: fabF.
Step 26: 3-Oxohexadecanoyl-[acp] <=> (3R)-3-Hydroxypalmitoyl-[acyl-carrier protein]. (3R)-3-Hydroxypalmitoyl-[acyl-carrier protein] + NADP+ <=> 3-Oxohexadecanoyl-[acp] + NADPH + H+ (R04543, EC 1.1.1.100). Catalysed by 3-oxoacyl-[acyl-carrier protein] reductase: fabG_1, fabG_2, fabG_6.
Step 27: (3R)-3-Hydroxypalmitoyl-[acyl-carrier protein] <=> trans-Hexadec-2-enoyl-[acp]. (3R)-3-Hydroxypalmitoyl-[acyl-carrier protein] <=> trans-Hexadec-2-enoyl-[acp] + H2O (R04544, EC 4.2.1.59). Catalysed by 3-hydroxyacyl-[acyl-carrier-protein] dehydratase: fabZ.
Step 28: trans-Hexadec-2-enoyl-[acp] <=> Hexadecanoyl-[acp]. Hexadecanoyl-[acp] + NAD+ <=> trans-Hexadec-2-enoyl-[acp] + NADH + H+ (R04969, EC 1.3.1.9). Catalysed by enoyl-[acyl-carrier protein] reductase I: fabI_1, fabI_2, fabI_3; enoyl-[acyl-carrier protein] reductase II: WYH_01935. Alternatively: Hexadecanoyl-[acp] + NADP+ <=> trans-Hexadec-2-enoyl-[acp] + NADPH + H+ (R04970, EC 1.3.1.10). Catalysed by enoyl-[acyl-carrier protein] reductase I: fabI_1, fabI_2, fabI_3.

[Reaction sequence 2]
Step 1: Acetyl-CoA + Oxaloacetate <=> Citrate. Citrate + CoA <=> Acetyl-CoA + H2O + Oxaloacetate (R00351, EC 2.3.3.1). Catalysed by citrate synthase: gltA (WYH_00610).
Step 2: Citrate <=> Isocitrate. Citrate <=> cis-Aconitate + H2O (R01325, EC 4.2.1.3). Catalysed by aconitate hydratase: acnA (WYH_01627). Then: Isocitrate <=> cis-Aconitate + H2O (R01900, EC 4.2.1.3). Catalysed by aconitate hydratase: acnA. Alternatively: Citrate <=> Isocitrate (R01324, EC 4.2.1.3). Catalysed by aconitate hydratase: acnA.
Step 3: Isocitrate <=> 2-Oxoglutarate. Isocitrate + NADP+ <=> Oxalosuccinate + NADPH + H+ (R01899, EC 1.1.1.42). Catalysed by isocitrate dehydrogenase: icd (WYH_00166). Then: Oxalosuccinate <=> 2-Oxoglutarate + CO2 (R00268, EC 1.1.1.42). Catalysed by isocitrate dehydrogenase: icd. Alternatively: Isocitrate + NADP+ <=> 2-Oxoglutarate + CO2 + NADPH + H+ (R00267, EC 1.1.1.42). Catalysed by isocitrate dehydrogenase: icd.
Step 4: 2-Oxoglutarate + Enzyme N6-(lipoyl)lysine => [Dihydrolipoyllysine-residue succinyltransferase] S-succinyldihydrolipoyllysine. 2-Oxoglutarate + Thiamin diphosphate <=> 3-Carboxy-1-hydroxypropyl-ThPP + CO2 (R00621, EC 1.2.4.2). Catalysed by 2-oxoglutarate dehydrogenase E1 component: sucA (WYH_00114). Then: 3-Carboxy-1-hydroxypropyl-ThPP + Enzyme N6-(lipoyl)lysine <=> [Dihydrolipoyllysine-residue succinyltransferase] S-succinyldihydrolipoyllysine + Thiamin diphosphate (R03316, EC 1.2.4.2). Catalysed by 2-oxoglutarate dehydrogenase E1 component: sucA. Alternatively: 2-Oxoglutarate + Enzyme N6-(lipoyl)lysine <=> [Dihydrolipoyllysine-residue succinyltransferase] S-succinyldihydrolipoyllysine + CO2 (R01700, EC 1.2.4.2). Catalysed by 2-oxoglutarate dehydrogenase E1 component: sucA.
Step 5: [Dihydrolipoyllysine-residue succinyltransferase] S-succinyldihydrolipoyllysine => Succinyl-CoA + Enzyme N6-(dihydrolipoyl)lysine. Succinyl-CoA + Enzyme N6-(dihydrolipoyl)lysine <=> CoA + [Dihydrolipoyllysine-residue succinyltransferase] S-succinyldihydrolipoyllysine (R02570, EC 2.3.1.61). Catalysed by 2-oxoglutarate dehydrogenase E2 component (dihydrolipoamide succinyltransferase): sucB (WYH_00113).
Step 6: Enzyme N6-(dihydrolipoyl)lysine <=> Enzyme N6-(lipoyl)lysine. Enzyme N6-(dihydrolipoyl)lysine + NAD+ <=> Enzyme N6-(lipoyl)lysine + NADH + H+ (R07618, EC 1.8.1.4). Catalysed by dihydrolipoyl dehydrogenase: lpd3 (WYH_00112), lpd_1 (WYH_00536), lpd_2 (WYH_01458).
- Alternative to steps 4-5: 2-Oxoglutarate <=> Succinyl-CoA. 2 Reduced ferredoxin + Succinyl-CoA + CO2 + 2 H+ <=> 2 Oxidized ferredoxin + 2-Oxoglutarate + CoA (R01197, EC 1.2.7.11, 1.2.7.3). Catalysed by 2-oxoglutarate/2-oxoacid ferredoxin oxidoreductase subunit alpha: korA (WYH_00282); 2-oxoglutarate/2-oxoacid ferredoxin oxidoreductase subunit beta: korB (WYH_00283).
Step 7: Succinyl-CoA <=> Succinate. ATP + Succinate + CoA <=> ADP + Orthophosphate + Succinyl-CoA (R00405, EC 6.2.1.5). Catalysed by succinyl-CoA synthetase alpha subunit: sucD (WYH_00116); succinyl-CoA synthetase beta subunit: sucC_1 (WYH_02369). Alternatively: Succinyl-CoA + Acetate <=> Acetyl-CoA + Succinate (R10343, EC 2.8.3.18). Catalysed by succinyl-CoA:acetate CoA-transferase: cat1 (WYH_00538).
Step 8: Succinate <=> Fumarate. Quinone + Succinate <=> Hydroquinone + Fumarate (R02164, EC 1.3.5.1). Catalysed by succinate dehydrogenase flavoprotein subunit: sdhA (WYH_00266); succinate dehydrogenase iron-sulfur subunit: sdhB (WYH_00651); succinate dehydrogenase cytochrome b subunit: sdhC (WYH_00264); succinate dehydrogenase membrane anchor subunit: WYH_00265.
Step 9: Fumarate <=> (S)-Malate. (S)-Malate <=> Fumarate + H2O (R01082, EC 4.2.1.2). Catalysed by fumarate hydratase, class I: fumB (WYH_02281); fumarate hydratase, class II: fumC (WYH_02973).
Step 10: (S)-Malate <=> Oxaloacetate. (S)-Malate + NAD+ <=> Oxaloacetate + NADH + H+ (R00342, EC 1.1.1.37). Catalysed by malate dehydrogenase: mdh (WYH_00117).

[Reaction sequence 3]
Step 1: Pyruvate <=> (S)-2-Acetolactate. (S)-2-Acetolactate + CO2 <=> 2 Pyruvate (R00226, EC 2.2.1.6). Catalysed by acetolactate synthase I/II/III large subunit: ilvB_1 (WYH_00396), ilvI (WYH_00456), alsS (WYH_02505), ilvB_2 (WYH_02642); acetolactate synthase I/III small subunit: ilvH (WYH_00395).
Step 2: (S)-2-Acetolactate <=> 3-Hydroxy-3-methyl-2-oxobutanoic acid (R05071, EC 1.1.1.86). Catalysed by ketol-acid reductoisomerase: ilvC (WYH_00394).
Step 3: 3-Hydroxy-3-methyl-2-oxobutanoic acid => (R)-2,3-Dihydroxy-3-methylbutanoate. (R)-2,3-Dihydroxy-3-methylbutanoate + NADP+ <=> 3-Hydroxy-3-methyl-2-oxobutanoic acid + NADPH + H+ (R04440, EC 1.1.1.86). Catalysed by ketol-acid reductoisomerase: ilvC.
- Alternative to steps 2-3: (S)-2-Acetolactate => (R)-2,3-Dihydroxy-3-methylbutanoate. (R)-2,3-Dihydroxy-3-methylbutanoate + NADP+ <=> (S)-2-Acetolactate + NADPH + H+ (R04439, EC 1.1.1.86). Catalysed by ketol-acid reductoisomerase: ilvC.
Step 4: (R)-2,3-Dihydroxy-3-methylbutanoate <=> 3-Methyl-2-oxobutanoic acid. (R)-2,3-Dihydroxy-3-methylbutanoate <=> 3-Methyl-2-oxobutanoic acid + H2O (R04441, EC 4.2.1.9). Catalysed by dihydroxy-acid dehydratase: ilvD_1 (WYH_00672), ilvD_2 (WYH_01563).
Step 5: 3-Methyl-2-oxobutanoic acid <=> L-Valine. L-Valine + 2-Oxoglutarate <=> 3-Methyl-2-oxobutanoic acid + L-Glutamate (R01214, EC 2.6.1.42). Catalysed by branched-chain amino acid aminotransferase: ilvE (WYH_01174).
Step 6: New starting compound: 2-Oxobutanoate <=> (S)-2-Aceto-2-hydroxybutanoate. Pyruvate + 2-Oxobutanoate <=> (S)-2-Aceto-2-hydroxybutanoate + CO2 (R08648, EC 2.2.1.6). Catalysed by acetolactate synthase I/II/III large subunit: ilvB_1, ilvI, alsS, ilvB_2; acetolactate synthase I/III small subunit: ilvH.
Step 7: (S)-2-Aceto-2-hydroxybutanoate <=> (R)-3-Hydroxy-3-methyl-2-oxopentanoate (R05069, EC 1.1.1.86). Catalysed by ketol-acid reductoisomerase: ilvC.
Step 8: (R)-3-Hydroxy-3-methyl-2-oxopentanoate => (R)-2,3-Dihydroxy-3-methylpentanoate. (R)-2,3-Dihydroxy-3-methylpentanoate + NADP+ <=> (R)-3-Hydroxy-3-methyl-2-oxopentanoate + NADPH + H+ (R05068, EC 1.1.1.86). Catalysed by ketol-acid reductoisomerase: ilvC.
Step 9: (R)-2,3-Dihydroxy-3-methylpentanoate <=> (S)-3-Methyl-2-oxopentanoic acid. (R)-2,3-Dihydroxy-3-methylpentanoate <=> (S)-3-Methyl-2-oxopentanoic acid + H2O (R05070, EC 4.2.1.9). Catalysed by dihydroxy-acid dehydratase: ilvD_1, ilvD_2.
Step 10: (S)-3-Methyl-2-oxopentanoic acid <=> L-Isoleucine. L-Isoleucine + 2-Oxoglutarate <=> (S)-3-Methyl-2-oxopentanoic acid + L-Glutamate (R02199, EC 2.6.1.42). Catalysed by branched-chain amino acid aminotransferase: ilvE.

[Reaction sequence 4]
Step 1: 5-Phospho-alpha-D-ribose 1-diphosphate + L-Glutamine <=> 5-Phosphoribosylamine. 5-Phosphoribosylamine + Diphosphate + L-Glutamate <=> L-Glutamine + 5-Phospho-alpha-D-ribose 1-diphosphate + H2O (R01072, EC 2.4.2.14). Catalysed by amidophosphoribosyltransferase: purF (WYH_00289).
Step 2: 5-Phosphoribosylamine <=> 5'-Phosphoribosylglycinamide. ATP + 5-Phosphoribosylamine + Glycine <=> ADP + Orthophosphate + 5'-Phosphoribosylglycinamide (R04144, EC 6.3.4.13). Catalysed by phosphoribosylamine---glycine ligase: purD (WYH_02248).
Step 3: 5'-Phosphoribosylglycinamide <=> 5'-Phosphoribosyl-N-formylglycinamide. 10-Formyltetrahydrofolate + 5'-Phosphoribosylglycinamide <=> Tetrahydrofolate + 5'-Phosphoribosyl-N-formylglycinamide (R04325, EC 2.1.2.2). Catalysed by phosphoribosylglycinamide formyltransferase 1: purN (WYH_01117).
Step 4: 5'-Phosphoribosyl-N-formylglycinamide <=> 2-(Formamido)-N1-(5'-phosphoribosyl)acetamidine. ATP + 5'-Phosphoribosyl-N-formylglycinamide + L-Glutamine + H2O <=> ADP + Orthophosphate + 2-(Formamido)-N1-(5'-phosphoribosyl)acetamidine + L-Glutamate (R04463, EC 6.3.5.3). Catalysed by phosphoribosylformylglycinamidine synthase subunit PurS: WYH_01054; phosphoribosylformylglycinamidine synthase subunit PurQ / glutaminase: purQ (WYH_01055); phosphoribosylformylglycinamidine synthase subunit PurL: purL (WYH_00400).
Step 5: 2-(Formamido)-N1-(5'-phosphoribosyl)acetamidine <=> Aminoimidazole ribotide. ATP + 2-(Formamido)-N1-(5'-phosphoribosyl)acetamidine <=> ADP + Orthophosphate + Aminoimidazole ribotide (R04208, EC 6.3.3.1). Catalysed by phosphoribosylformylglycinamidine cyclo-ligase: purM (WYH_01116).
Step 6: Aminoimidazole ribotide <=> 5-Carboxyamino-1-(5-phospho-D-ribosyl)imidazole. ATP + Aminoimidazole ribotide + HCO3- <=> ADP + Orthophosphate + 5-Carboxyamino-1-(5-phospho-D-ribosyl)imidazole (R07404, EC 6.3.4.18). Catalysed by 5-(carboxyamino)imidazole ribonucleotide synthase: purK (WYH_02378).
Step 7: 5-Carboxyamino-1-(5-phospho-D-ribosyl)imidazole <=> 1-(5-Phospho-D-ribosyl)-5-amino-4-imidazolecarboxylate (R07405, EC 5.4.99.18). Catalysed by 5-(carboxyamino)imidazole ribonucleotide mutase: purE (WYH_02379).
Step 8: 1-(5-Phospho-D-ribosyl)-5-amino-4-imidazolecarboxylate <=> 1-(5'-Phosphoribosyl)-5-amino-4-(N-succinocarboxamide)-imidazole. ATP + 1-(5-Phospho-D-ribosyl)-5-amino-4-imidazolecarboxylate + L-Aspartate <=> ADP + Orthophosphate + 1-(5'-Phosphoribosyl)-5-amino-4-(N-succinocarboxamide)-imidazole (R04591, EC 6.3.2.6). Catalysed by phosphoribosylaminoimidazole-succinocarboxamide synthase: purC (WYH_01052).
Step 9: 1-(5'-Phosphoribosyl)-5-amino-4-(N-succinocarboxamide)-imidazole <=> 1-(5'-Phosphoribosyl)-5-amino-4-imidazolecarboxamide. 1-(5'-Phosphoribosyl)-5-amino-4-(N-succinocarboxamide)-imidazole <=> Fumarate + 1-(5'-Phosphoribosyl)-5-amino-4-imidazolecarboxamide (R04559, EC 4.3.2.2). Catalysed by adenylosuccinate lyase: purB (WYH_00194).
Step 10: 1-(5'-Phosphoribosyl)-5-amino-4-imidazolecarboxamide <=> 1-(5'-Phosphoribosyl)-5-formamido-4-imidazolecarboxamide. 10-Formyltetrahydrofolate + 1-(5'-Phosphoribosyl)-5-amino-4-imidazolecarboxamide <=> Tetrahydrofolate + 1-(5'-Phosphoribosyl)-5-formamido-4-imidazolecarboxamide (R04560, EC 2.1.2.3). Catalysed by phosphoribosylaminoimidazolecarboxamide formyltransferase / IMP cyclohydrolase: purH (WYH_02177).
Step 11: 1-(5'-Phosphoribosyl)-5-formamido-4-imidazolecarboxamide <=> IMP. IMP + H2O <=> 1-(5'-Phosphoribosyl)-5-formamido-4-imidazolecarboxamide (R01127, EC 3.5.4.10). Catalysed by phosphoribosylaminoimidazolecarboxamide formyltransferase / IMP cyclohydrolase: purH.

[Reaction sequence 5]
Step 1: alpha-D-Glucose <=> alpha-D-Glucose 6-phosphate. ATP + alpha-D-Glucose <=> ADP + alpha-D-Glucose 6-phosphate (R01786, EC 2.7.1.2). Catalysed by glucokinase: glk (WYH_01518).
Step 2: alpha-D-Glucose 6-phosphate <=> D-Fructose 6-phosphate (R13199, EC 5.3.1.9). Catalysed by glucose-6-phosphate isomerase: pgi (WYH_00735).
Step 3: D-Fructose 6-phosphate <=> D-Fructose 1,6-bisphosphate. ATP + D-Fructose 6-phosphate <=> ADP + D-Fructose 1,6-bisphosphate (R00756, EC 2.7.1.11). Catalysed by 6-phosphofructokinase 2: pfkB_1 (WYH_02108), pfkB_2 (WYH_02526).
Step 4: D-Fructose 1,6-bisphosphate <=> Glycerone phosphate + D-Glyceraldehyde 3-phosphate (R01068, EC 4.1.2.13). Catalysed by fructose-bisphosphate aldolase, class I: fda_1 (WYH_00360), fda_2 (WYH_02549).
Step 5: Glycerone phosphate <=> D-Glyceraldehyde 3-phosphate. D-Glyceraldehyde 3-phosphate <=> Glycerone phosphate (R01015, EC 5.3.1.1). Catalysed by triosephosphate isomerase (TIM): tpiA (WYH_00597).
Step 6: D-Glyceraldehyde 3-phosphate <=> 3-Phospho-D-glyceroyl phosphate. D-Glyceraldehyde 3-phosphate + Orthophosphate + NAD+ <=> 3-Phospho-D-glyceroyl phosphate + NADH + H+ (R01061, EC 1.2.1.12, 1.2.1.59). Catalysed by glyceraldehyde 3-phosphate dehydrogenase (phosphorylating): gap1 (WYH_00357); glyceraldehyde-3-phosphate dehydrogenase (NAD(P)+) (phosphorylating): WYH_02517. Alternatively: D-Glyceraldehyde 3-phosphate + Orthophosphate + NADP+ <=> 3-Phospho-D-glyceroyl phosphate + NADPH + H+ (R01063, EC 1.2.1.59). Catalysed by glyceraldehyde-3-phosphate dehydrogenase (NAD(P)+) (phosphorylating): WYH_02517.
Step 7: 3-Phospho-D-glyceroyl phosphate <=> 3-Phospho-D-glycerate. ATP + 3-Phospho-D-glycerate <=> ADP + 3-Phospho-D-glyceroyl phosphate (R01512, EC 2.7.2.3). Catalysed by phosphoglycerate kinase: pgk_1 (WYH_00359), pgk_2 (WYH_02551).
Step 8: 3-Phospho-D-glycerate <=> 2-Phospho-D-glycerate. 2-Phospho-D-glycerate <=> 3-Phospho-D-glycerate (R01518, EC 5.4.2.11). Catalysed by 2,3-bisphosphoglycerate-dependent phosphoglycerate mutase: gpmA (WYH_02380).
Step 9: 2-Phospho-D-glycerate <=> Phosphoenolpyruvate. 2-Phospho-D-glycerate <=> Phosphoenolpyruvate + H2O (R00658, EC 4.2.1.11). Catalysed by enolase 1/2/3: eno (WYH_00431).
Step 10: Phosphoenolpyruvate <=> Pyruvate. ATP + Pyruvate <=> ADP + Phosphoenolpyruvate (R00200, EC 2.7.1.40). Catalysed by pyruvate kinase: ttuE (WYH_01950).

[Reaction sequence 6]
Step 1: 5-Phospho-alpha-D-ribose 1-diphosphate <=> 1-(5-Phospho-D-ribosyl)-ATP. 1-(5-Phospho-D-ribosyl)-ATP + Diphosphate <=> ATP + 5-Phospho-alpha-D-ribose 1-diphosphate (R01071, EC 2.4.2.17). Catalysed by ATP phosphoribosyltransferase: hisG (WYH_01024); ATP phosphoribosyltransferase regulatory subunit: hisZ (WYH_03253).
Step 2: 1-(5-Phospho-D-ribosyl)-ATP <=> Phosphoribosyl-AMP. 1-(5-Phospho-D-ribosyl)-ATP + H2O <=> Phosphoribosyl-AMP + Diphosphate (R04035, EC 3.6.1.31). Catalysed by phosphoribosyl-ATP pyrophosphohydrolase: hisE (WYH_03065).
Step 3: Phosphoribosyl-AMP <=> 5-(5-Phospho-D-ribosylaminoformimino)-1-(5-phosphoribosyl)-imidazole-4-carboxamide. Phosphoribosyl-AMP + H2O <=> 5-(5-Phospho-D-ribosylaminoformimino)-1-(5-phosphoribosyl)-imidazole-4-carboxamide (R04037, EC 3.5.4.19). Catalysed by phosphoribosyl-AMP cyclohydrolase: WYH_00493.
Step 4: 5-(5-Phospho-D-ribosylaminoformimino)-1-(5-phosphoribosyl)-imidazole-4-carboxamide <=> N-(5'-Phospho-D-1'-ribulosylformimino)-5-amino-1-(5''-phospho-D-ribosyl)-4-imidazolecarboxamide (R04640, EC 5.3.1.16). Catalysed by phosphoribosylformimino-5-aminoimidazole carboxamide ribotide isomerase: hisA (WYH_03062).
Step 5: N-(5'-Phospho-D-1'-ribulosylformimino)-5-amino-1-(5''-phospho-D-ribosyl)-4-imidazolecarboxamide <=> D-erythro-1-(Imidazol-4-yl)glycerol 3-phosphate. N-(5'-Phospho-D-1'-ribulosylformimino)-5-amino-1-(5''-phospho-D-ribosyl)-4-imidazolecarboxamide + L-Glutamine <=> D-erythro-1-(Imidazol-4-yl)glycerol 3-phosphate + 1-(5'-Phosphoribosyl)-5-amino-4-imidazolecarboxamide + L-Glutamate (R04558, EC 4.3.2.10). Catalysed by imidazole glycerol-phosphate synthase subunit HisF: hisF (WYH_03064); imidazole glycerol-phosphate synthase subunit HisH: hisH1 (WYH_03061).
Step 6: D-erythro-1-(Imidazol-4-yl)glycerol 3-phosphate <=> 3-(Imidazol-4-yl)-2-oxopropyl phosphate. D-erythro-1-(Imidazol-4-yl)glycerol 3-phosphate <=> 3-(Imidazol-4-yl)-2-oxopropyl phosphate + H2O (R03457, EC 4.2.1.19). Catalysed by imidazoleglycerol-phosphate dehydratase: hisB (WYH_03060).
Step 7: 3-(Imidazol-4-yl)-2-oxopropyl phosphate <=> L-Histidinol phosphate. L-Histidinol phosphate + 2-Oxoglutarate <=> 3-(Imidazol-4-yl)-2-oxopropyl phosphate + L-Glutamate (R03243, EC 2.6.1.9). Catalysed by histidinol-phosphate aminotransferase: hisC (WYH_01738), hisC2 (WYH_02769).
Step 8: L-Histidinol phosphate <=> L-Histidinol. L-Histidinol phosphate + H2O <=> L-Histidinol + Orthophosphate (R03013, EC 3.1.3.15). Catalysed by histidinol-phosphatase: hisN (WYH_02419).
Step 9: L-Histidinol <=> L-Histidinal. L-Histidinol + NAD+ <=> L-Histidinal + NADH + H+ (R03012, EC 1.1.1.23). Catalysed by histidinol dehydrogenase: hisD (WYH_01025).
Step 10: L-Histidinal <=> L-Histidine. L-Histidinal + H2O + NAD+ <=> L-Histidine + NADH + H+ (R01163, EC 1.1.1.23). Catalysed by histidinol dehydrogenase: hisD.

[Reaction sequence 7]
Step 1: L-Aspartate <=> 4-Phospho-L-aspartate. ATP + L-Aspartate <=> ADP + 4-Phospho-L-aspartate (R00480, EC 2.7.2.4). Catalysed by aspartate kinase: ask (WYH_01937).
Step 2: 4-Phospho-L-aspartate <=> L-Aspartate 4-semialdehyde. L-Aspartate 4-semialdehyde + Orthophosphate + NADP+ <=> 4-Phospho-L-aspartate + NADPH + H+ (R02291, EC 1.2.1.11). Catalysed by aspartate-semialdehyde dehydrogenase: asd2 (WYH_00226).
Step 3: L-Aspartate 4-semialdehyde <=> (2S,4S)-4-Hydroxy-2,3,4,5-tetrahydrodipicolinate. L-Aspartate 4-semialdehyde + Pyruvate <=> (2S,4S)-4-Hydroxy-2,3,4,5-tetrahydrodipicolinate + H2O (R10147, EC 4.3.3.7). Catalysed by 4-hydroxy-tetrahydrodipicolinate synthase: dapA (WYH_00153).
Step 4: (2S,4S)-4-Hydroxy-2,3,4,5-tetrahydrodipicolinate <=> 2,3,4,5-Tetrahydrodipicolinate. 2,3,4,5-Tetrahydrodipicolinate + NAD+ + H2O <=> (2S,4S)-4-Hydroxy-2,3,4,5-tetrahydrodipicolinate + NADH + H+ (R04198, EC 1.17.1.8). Catalysed by 4-hydroxy-tetrahydrodipicolinate reductase: dapB (WYH_01654). Alternatively: 2,3,4,5-Tetrahydrodipicolinate + NADP+ + H2O <=> (2S,4S)-4-Hydroxy-2,3,4,5-tetrahydrodipicolinate + NADPH + H+ (R04199, EC 1.17.1.8). Catalysed by 4-hydroxy-tetrahydrodipicolinate reductase: dapB.
Step 5: 2,3,4,5-Tetrahydrodipicolinate <=> N-Succinyl-2-L-amino-6-oxoheptanedioate. Succinyl-CoA + 2,3,4,5-Tetrahydrodipicolinate + H2O <=> CoA + N-Succinyl-2-L-amino-6-oxoheptanedioate (R04365, EC 2.3.1.117). Catalysed by 2,3,4,5-tetrahydropyridine-2,6-dicarboxylate N-succinyltransferase: dapD (WYH_03055).
Step 6: N-Succinyl-2-L-amino-6-oxoheptanedioate <=> N-Succinyl-LL-2,6-diaminoheptanedioate. N-Succinyl-LL-2,6-diaminoheptanedioate + 2-Oxoglutarate <=> N-Succinyl-2-L-amino-6-oxoheptanedioate + L-Glutamate (R04475, EC 2.6.1.17). Catalysed by acetylornithine/N-succinyldiaminopimelate aminotransferase: argD (WYH_02438).
Step 7: N-Succinyl-LL-2,6-diaminoheptanedioate <=> LL-2,6-Diaminoheptanedioate. N-Succinyl-LL-2,6-diaminoheptanedioate + H2O <=> Succinate + LL-2,6-Diaminoheptanedioate (R02734, EC 3.5.1.18). Catalysed by succinyl-diaminopimelate desuccinylase: dapE (WYH_01658).
Step 8: LL-2,6-Diaminoheptanedioate <=> meso-2,6-Diaminoheptanedioate (R02735, EC 5.1.1.7). Catalysed by diaminopimelate epimerase: dapF (WYH_00811).
Step 9: meso-2,6-Diaminoheptanedioate <=> L-Lysine. meso-2,6-Diaminoheptanedioate <=> L-Lysine + CO2 (R00451, EC 4.1.1.20). Catalysed by diaminopimelate decarboxylase: btrK (WYH_00663), lysA (WYH_01292).

[Reaction sequence 8]
Step 1: Oxaloacetate <=> Phosphoenolpyruvate. ATP + Oxaloacetate <=> ADP + Phosphoenolpyruvate + CO2 (R00341, EC 4.1.1.49). Catalysed by phosphoenolpyruvate carboxykinase (ATP): pckA (WYH_00995).
Step 2: Phosphoenolpyruvate <=> 2-Phospho-D-glycerate. Reaction R00658 (eno), as in step 9 of reaction sequence 5.
Step 3: 2-Phospho-D-glycerate <=> 3-Phospho-D-glycerate. Reaction R01518 (gpmA), as in step 8 of reaction sequence 5.
Step 4: 3-Phospho-D-glycerate <=> 3-Phospho-D-glyceroyl phosphate. Reaction R01512 (pgk_1, pgk_2), as in step 7 of reaction sequence 5.
Step 5: 3-Phospho-D-glyceroyl phosphate <=> D-Glyceraldehyde 3-phosphate. Reaction R01061 (gap1, WYH_02517), as in step 6 of reaction sequence 5. Alternatively: Reaction R01063 (WYH_02517), as in step 6 of reaction sequence 5.
Step 6: D-Glyceraldehyde 3-phosphate <=> Glycerone phosphate. Reaction R01015 (tpiA), as in step 5 of reaction sequence 5.
Step 7: Glycerone phosphate + D-Glyceraldehyde 3-phosphate <=> D-Fructose 1,6-bisphosphate. Reaction R01068 (fda_1, fda_2), as in step 4 of reaction sequence 5.
Step 8: D-Fructose 1,6-bisphosphate <=> D-Fructose 6-phosphate. D-Fructose 1,6-bisphosphate + H2O <=> D-Fructose 6-phosphate + Orthophosphate (R00762, EC 3.1.3.11). Catalysed by fructose-1,6-bisphosphatase II / sedoheptulose-1,7-bisphosphatase: glpX (WYH_02416).

[Reaction sequence 9]
Step 1: ADP <=> dADP. dADP + Thioredoxin disulfide + H2O <=> Thioredoxin + ADP (R02017, EC 1.17.4.1). Catalysed by ribonucleoside-diphosphate reductase alpha chain: nrdZ (WYH_02030); ribonucleoside-diphosphate reductase beta chain: nrdB (WYH_02025).
Step 2: dADP <=> dATP. ATP + dADP <=> ADP + dATP (R01137, EC 2.7.4.6). Catalysed by nucleoside-diphosphate kinase: ndk (WYH_01119).
Step 3: New starting compound: GDP <=> dGDP. dGDP + Thioredoxin disulfide + H2O <=> GDP + Thioredoxin (R02019, EC 1.17.4.1). Catalysed by ribonucleoside-diphosphate reductase alpha chain: nrdZ; ribonucleoside-diphosphate reductase beta chain: nrdB.
Step 4: dGDP <=> dGTP. ATP + dGDP <=> ADP + dGTP (R01857, EC 2.7.4.6). Catalysed by nucleoside-diphosphate kinase: ndk.
Step 5: New starting compound: CDP <=> dCDP. dCDP + Thioredoxin disulfide + H2O <=> Thioredoxin + CDP (R02024, EC 1.17.4.1). Catalysed by ribonucleoside-diphosphate reductase alpha chain: nrdZ; ribonucleoside-diphosphate reductase beta chain: nrdB.
Step 6: dCDP <=> dCTP. ATP + dCDP <=> ADP + dCTP (R02326, EC 2.7.4.6). Catalysed by nucleoside-diphosphate kinase: ndk.
Step 7: New starting compound: UDP <=> dUDP. dUDP + Thioredoxin disulfide + H2O <=> Thioredoxin + UDP (R02018, EC 1.17.4.1). Catalysed by ribonucleoside-diphosphate reductase alpha chain: nrdZ; ribonucleoside-diphosphate reductase beta chain: nrdB.
Step 8: dUDP <=> dUTP. ATP + dUDP <=> ADP + dUTP (R02331, EC 2.7.4.6). Catalysed by nucleoside-diphosphate kinase: ndk.

[Reaction sequence 10]
Step 1: Phosphoenolpyruvate + D-Erythrose 4-phosphate <=> 2-Dehydro-3-deoxy-D-arabino-heptonate 7-phosphate. Phosphoenolpyruvate + D-Erythrose 4-phosphate + H2O <=> 2-Dehydro-3-deoxy-D-arabino-heptonate 7-phosphate + Orthophosphate (R01826, EC 2.5.1.54). Catalysed by 3-deoxy-7-phosphoheptulonate synthase: aroH (WYH_01212).

Name of this pathway: Metabolic pathways - Croceibacterium atlanticum
KEGG pathway aay01100
Class: Pathway map
